A KEGG organism pathway
Organism: Thalassolituus hydrocarboniclasticus (Prokaryotes > Bacteria > other Gammaproteobacteria > Thalassolituus)
Genes are placed on KEGG's reference pathway by orthology. The organism may not use every step.
Only part of this genome's gene assignments is listed here.

Reaction sequence 1
1) D-Fructose 6-phosphate + D-Glyceraldehyde 3-phosphate <=> D-Erythrose 4-phosphate + D-Xylulose 5-phosphate (R01067, EC 2.2.1.1). Catalysed by transketolase: tkt (HUF19_15135).
2) D-Erythrose 4-phosphate + D-Fructose 6-phosphate <=> Sedoheptulose 7-phosphate + D-Glyceraldehyde 3-phosphate. Sedoheptulose 7-phosphate + D-Glyceraldehyde 3-phosphate <=> D-Erythrose 4-phosphate + D-Fructose 6-phosphate (R08575, EC 2.2.1.2). Catalysed by transaldolase: tal (HUF19_08925).
3) Sedoheptulose 7-phosphate + D-Glyceraldehyde 3-phosphate <=> D-Ribose 5-phosphate + D-Xylulose 5-phosphate (R01641, EC 2.2.1.1). Catalysed by transketolase: tkt.
4) D-Xylulose 5-phosphate <=> D-Ribulose 5-phosphate. D-Ribulose 5-phosphate <=> D-Xylulose 5-phosphate (R01529, EC 5.1.3.1). Catalysed by ribulose-phosphate 3-epimerase: rpe (HUF19_04200).
5) D-Ribulose 5-phosphate <=> D-Ribose 5-phosphate. D-Ribose 5-phosphate <=> D-Ribulose 5-phosphate (R01056, EC 5.3.1.6). Catalysed by ribose 5-phosphate isomerase A: rpiA (HUF19_17330).

Reaction sequence 2 (genes listed for only part of it)
1) Oxaloacetate + Propanoyl-CoA <=> 2-Methylcitrate. 2-Methylcitrate + CoA <=> Propanoyl-CoA + Oxaloacetate + H2O (R00931, EC 2.3.3.5). Catalysed by 2-methylcitrate synthase: prpC (HUF19_08470).
2) 2-Methylcitrate <=> 2-Methyl-trans-aconitate. 2-Methylcitrate <=> 2-Methyl-trans-aconitate + H2O (R11263, EC 4.2.1.117). Catalysed by 2-methylcitrate dehydratase (2-methyl-trans-aconitate forming): acnD (HUF19_08475).
3) 2-Methyl-trans-aconitate <=> (Z)-But-2-ene-1,2,3-tricarboxylate (R11264, EC 5.3.3.-). Catalysed by 2-methylaconitate isomerase: prpF (HUF19_08480).
4) (Z)-But-2-ene-1,2,3-tricarboxylate <=> (2S,3R)-3-Hydroxybutane-1,2,3-tricarboxylate. (2S,3R)-3-Hydroxybutane-1,2,3-tricarboxylate <=> (Z)-But-2-ene-1,2,3-tricarboxylate + H2O (R04425, EC 4.2.1.99). Catalysed by aconitate hydratase 2 / 2-methylisocitrate dehydratase: HUF19_09520, HUF19_09560; aconitate hydratase A / 2-methylisocitrate dehydratase: acnA (HUF19_09540).
5) (2S,3R)-3-Hydroxybutane-1,2,3-tricarboxylate <=> Succinate. (2S,3R)-3-Hydroxybutane-1,2,3-tricarboxylate <=> Pyruvate + Succinate (R00409, EC 4.1.3.30). Catalysed by isocitrate/methylisocitrate lyase: HUF19_12315; methylisocitrate lyase: prpB (HUF19_08465).
6) Succinate <=> Fumarate. Quinone + Succinate <=> Hydroquinone + Fumarate (R02164, EC 1.3.5.1). Catalysed by succinate dehydrogenase cytochrome b subunit: sdhC (HUF19_07875); succinate dehydrogenase membrane anchor subunit: sdhD (HUF19_07880).
7) Fumarate <=> (S)-Malate. Reaction R01082.
8) (S)-Malate <=> Oxaloacetate. (S)-Malate + Quinone <=> Oxaloacetate + Hydroquinone (R00361, EC 1.1.5.4). Catalysed by malate dehydrogenase (quinone): mqo (HUF19_04390), mqo (HUF19_16165).

Reaction sequence 3 (genes listed for only part of it)
1) L-Aspartate <=> 4-Phospho-L-aspartate. ATP + L-Aspartate <=> ADP + 4-Phospho-L-aspartate (R00480, EC 2.7.2.4). Catalysed by aspartate kinase: HUF19_14960.
2) 4-Phospho-L-aspartate <=> L-Aspartate 4-semialdehyde. L-Aspartate 4-semialdehyde + Orthophosphate + NADP+ <=> 4-Phospho-L-aspartate + NADPH + H+ (R02291, EC 1.2.1.11). Catalysed by aspartate-semialdehyde dehydrogenase: asd (HUF19_07965).
3) L-Aspartate 4-semialdehyde <=> L-2,4-Diaminobutanoate. L-Glutamate + L-Aspartate 4-semialdehyde <=> 2-Oxoglutarate + L-2,4-Diaminobutanoate (R06977, EC 2.6.1.76). Catalysed by diaminobutyrate-2-oxoglutarate transaminase: ectB (HUF19_00950).
4) L-2,4-Diaminobutanoate <=> N(gamma)-Acetyldiaminobutyrate. L-2,4-Diaminobutanoate + Acetyl-CoA <=> N(gamma)-Acetyldiaminobutyrate + CoA (R06978, EC 2.3.1.178). Catalysed by L-2,4-diaminobutyric acid acetyltransferase: ectA (HUF19_00955).
5) N(gamma)-Acetyldiaminobutyrate <=> Ectoine. Reaction R06979.

Reaction sequence 4
1) Nitrate <=> Nitrite. Nitrite + Acceptor + H2O <=> Nitrate + Reduced acceptor (R00798, EC 1.7.99.-). Catalysed by nitrate reductase / nitrite oxidoreductase, alpha subunit: HUF19_16530; nitrate reductase / nitrite oxidoreductase, beta subunit: narH (HUF19_16525); assimilatory nitrate reductase catalytic subunit: HUF19_07580; nitrate reductase gamma subunit: narI (HUF19_16515). Alternatively: Nitrate + Hydroquinone <=> Nitrite + Quinone + H2O (R09497, EC 1.7.5.1). Catalysed by nitrate reductase / nitrite oxidoreductase, alpha subunit: HUF19_16530; nitrate reductase / nitrite oxidoreductase, beta subunit: narH; nitrate reductase gamma subunit: narI.
2) Nitrite <=> Ammonia. Ammonia + 3 NAD+ + 2 H2O <=> Nitrite + 3 NADH + 3 H+ (R00787, EC 1.7.1.15, 1.7.1.4). Catalysed by nitrite reductase (NADH) large subunit: nirB (HUF19_07590); nitrite reductase (NADH) small subunit: nirD (HUF19_07595); nitrite reductase [NAD(P)H] large subunit: HUF19_07625.

Reaction sequence 5
1) Acetyl-CoA <=> Acetyl phosphate. Acetyl-CoA + Orthophosphate <=> CoA + Acetyl phosphate (R00230, EC 2.3.1.8). Catalysed by phosphate acetyltransferase: pta (HUF19_06050).
2) Acetyl phosphate <=> Acetate. ATP + Acetate <=> ADP + Acetyl phosphate (R00315, EC 2.7.2.1). Catalysed by acetate kinase: HUF19_06055.

Reaction sequence 6 (genes listed for only part of it)
1) beta-D-Glucose 6-phosphate <=> D-Glucono-1,5-lactone 6-phosphate. beta-D-Glucose 6-phosphate + NADP+ <=> D-Glucono-1,5-lactone 6-phosphate + NADPH + H+ (R02736, EC 1.1.1.363, 1.1.1.49). Catalysed by glucose-6-phosphate 1-dehydrogenase: zwf (HUF19_10690). Alternatively: beta-D-Glucose 6-phosphate + NAD+ <=> D-Glucono-1,5-lactone 6-phosphate + NADH + H+ (R10907, EC 1.1.1.363). Catalysed by glucose-6-phosphate 1-dehydrogenase: zwf.
2) D-Glucono-1,5-lactone 6-phosphate <=> 6-Phospho-D-gluconate. Reaction R02035.
3) 6-Phospho-D-gluconate <=> D-Ribulose 5-phosphate. Reaction R01528 or R10221.
4) D-Ribulose 5-phosphate <=> D-Xylulose 5-phosphate. Reaction R01529 (rpe), as in step 4 of reaction sequence 1.
5) From the product of step 3: D-Ribulose 5-phosphate <=> D-Ribose 5-phosphate. Reaction R01056 (rpiA), as in step 5 of reaction sequence 1.
6) D-Ribose 5-phosphate + D-Xylulose 5-phosphate <=> Sedoheptulose 7-phosphate + D-Glyceraldehyde 3-phosphate. Reaction R01641 (tkt), as in step 3 of reaction sequence 1.
7) Sedoheptulose 7-phosphate + D-Glyceraldehyde 3-phosphate <=> D-Erythrose 4-phosphate + D-Fructose 6-phosphate. Reaction R08575 (tal), as in step 2 of reaction sequence 1.
8) D-Erythrose 4-phosphate + D-Xylulose 5-phosphate <=> D-Fructose 6-phosphate + D-Glyceraldehyde 3-phosphate. Reaction R01067 (tkt), as in step 1 of reaction sequence 1.
9) D-Fructose 6-phosphate <=> alpha-D-Glucose 6-phosphate. alpha-D-Glucose 6-phosphate <=> D-Fructose 6-phosphate (R13199, EC 5.3.1.9). Catalysed by glucose-6-phosphate isomerase: pgi (HUF19_03230).
10) alpha-D-Glucose 6-phosphate <=> beta-D-Glucose 6-phosphate (R02739, EC 5.1.3.15, 5.3.1.9). Catalysed by glucose-6-phosphate 1-epimerase: HUF19_12115; glucose-6-phosphate isomerase: pgi.

Reaction sequence 7 (genes listed for only part of it)
1) CO2 + D-Ribulose 1,5-bisphosphate <=> 3-Phospho-D-glycerate. Reaction R00024.
2) 3-Phospho-D-glycerate <=> 3-Phospho-D-glyceroyl phosphate. ATP + 3-Phospho-D-glycerate <=> ADP + 3-Phospho-D-glyceroyl phosphate (R01512, EC 2.7.2.3). Catalysed by phosphoglycerate kinase: HUF19_02795.
3) 3-Phospho-D-glyceroyl phosphate <=> D-Glyceraldehyde 3-phosphate. D-Glyceraldehyde 3-phosphate + Orthophosphate + NAD+ <=> 3-Phospho-D-glyceroyl phosphate + NADH + H+ (R01061, EC 1.2.1.12). Catalysed by glyceraldehyde 3-phosphate dehydrogenase (phosphorylating): gap (HUF19_04395), HUF19_10500.
4) D-Glyceraldehyde 3-phosphate <=> Glycerone phosphate. Reaction R01015.
5) D-Glyceraldehyde 3-phosphate + Glycerone phosphate <=> D-Fructose 1,6-bisphosphate. D-Fructose 1,6-bisphosphate <=> Glycerone phosphate + D-Glyceraldehyde 3-phosphate (R01068, EC 4.1.2.13). Catalysed by fructose-bisphosphate aldolase, class II: fba (HUF19_02810).
6) D-Fructose 1,6-bisphosphate <=> D-Fructose 6-phosphate. Reaction R00762.
7) D-Fructose 6-phosphate + D-Glyceraldehyde 3-phosphate <=> D-Erythrose 4-phosphate + D-Xylulose 5-phosphate. Reaction R01067 (tkt), as in step 1 of reaction sequence 1.
8) D-Erythrose 4-phosphate + Glycerone phosphate <=> Sedoheptulose 1,7-bisphosphate. Sedoheptulose 1,7-bisphosphate <=> Glycerone phosphate + D-Erythrose 4-phosphate (R01829, EC 4.1.2.13). Catalysed by fructose-bisphosphate aldolase, class II: fba.
9) From the product of step 7: D-Erythrose 4-phosphate + D-Fructose 6-phosphate <=> Sedoheptulose 7-phosphate + D-Glyceraldehyde 3-phosphate. Reaction R08575 (tal), as in step 2 of reaction sequence 1.
10) From the product of step 8: Sedoheptulose 1,7-bisphosphate <=> Sedoheptulose 7-phosphate. Reaction R01845.
11) Sedoheptulose 7-phosphate + D-Glyceraldehyde 3-phosphate <=> D-Ribose 5-phosphate + D-Xylulose 5-phosphate. Reaction R01641 (tkt), as in step 3 of reaction sequence 1.
12) D-Ribose 5-phosphate <=> D-Ribulose 5-phosphate. Reaction R01056 (rpiA), as in step 5 of reaction sequence 1.
13) From the product of step 11: D-Xylulose 5-phosphate <=> D-Ribulose 5-phosphate. Reaction R01529 (rpe), as in step 4 of reaction sequence 1.
14) D-Ribulose 5-phosphate <=> D-Ribulose 1,5-bisphosphate. Reaction R01523.

Reaction sequence 8 (genes listed for only part of it)
1) Phosphoenolpyruvate <=> Oxaloacetate. Orthophosphate + Oxaloacetate <=> H2O + Phosphoenolpyruvate + CO2 (R00345, EC 4.1.1.31). Catalysed by phosphoenolpyruvate carboxylase: ppc (HUF19_05415).
2) Oxaloacetate <=> L-Aspartate. Reaction R00355.
3) L-Aspartate <=> Oxaloacetate. Reaction R00355.
4) Oxaloacetate <=> Phosphoenolpyruvate. ATP + Oxaloacetate <=> ADP + Phosphoenolpyruvate + CO2 (R00341, EC 4.1.1.49). Catalysed by phosphoenolpyruvate carboxykinase (ATP): HUF19_00465.

Reaction sequence 9 (genes listed for only part of it)
1) S,S-Dimethyl-beta-propiothetin <=> 3-(Methylthio)propanoate. Reaction R10333.
2) 3-(Methylthio)propanoate <=> 3-(Methylthio)propanoyl-CoA. ATP + 3-(Methylthio)propanoate + CoA <=> AMP + Diphosphate + 3-(Methylthio)propanoyl-CoA (R10820, EC 6.2.1.44). Catalysed by 3-(methylthio)propionyl---CoA ligase: HUF19_00980.
3) 3-(Methylthio)propanoyl-CoA <=> 3-(Methylthio)acryloyl-CoA. 3-(Methylthio)propanoyl-CoA + Acceptor <=> 3-(Methylthio)acryloyl-CoA + Reduced acceptor (R11130, EC 1.3.99.41). Catalysed by 3-(methylsulfanyl)propanoyl-CoA dehydrogenase: HUF19_10135.
4) 3-(Methylthio)acryloyl-CoA <=> Methanethiol + Acetaldehyde. Reaction R10936.

Further reactions
3-Hydroxypropionyl-CoA <=> Propenoyl-CoA. 3-Hydroxypropionyl-CoA <=> Propenoyl-CoA + H2O (R03045, EC 4.2.1.17). Catalysed by 3-hydroxyacyl-CoA dehydrogenase / enoyl-CoA hydratase / 3-hydroxybutyryl-CoA epimerase / enoyl-CoA isomerase: fadB (HUF19_06555).
Crotonoyl-CoA <=> (S)-3-Hydroxybutanoyl-CoA. (S)-3-Hydroxybutanoyl-CoA <=> Crotonoyl-CoA + H2O (R03026, EC 4.2.1.17). Catalysed by 3-hydroxyacyl-CoA dehydrogenase / enoyl-CoA hydratase / 3-hydroxybutyryl-CoA epimerase / enoyl-CoA isomerase: fadB.
(S)-3-Hydroxybutanoyl-CoA <=> Acetoacetyl-CoA. (S)-3-Hydroxybutanoyl-CoA + NAD+ <=> Acetoacetyl-CoA + NADH + H+ (R01975, EC 1.1.1.35). Catalysed by 3-hydroxyacyl-CoA dehydrogenase / enoyl-CoA hydratase / 3-hydroxybutyryl-CoA epimerase / enoyl-CoA isomerase: fadB.
Acetoacetyl-CoA <=> Acetyl-CoA. 2 Acetyl-CoA <=> CoA + Acetoacetyl-CoA (R00238, EC 2.3.1.16, 2.3.1.9). Catalysed by acetyl-CoA C-acetyltransferase: HUF19_00970, HUF19_04340, HUF19_06760, HUF19_13465, HUF19_14380; acetyl-CoA acyltransferase: fadA (HUF19_06560).
Pyruvate <=> Phosphoenolpyruvate. ATP + Pyruvate + H2O <=> AMP + Phosphoenolpyruvate + Orthophosphate (R00199, EC 2.7.9.2). Catalysed by pyruvate, water dikinase: ppsA (HUF19_08435).
Pyruvate <=> Oxaloacetate. ATP + Pyruvate + HCO3- <=> ADP + Orthophosphate + Oxaloacetate (R00344, EC 6.4.1.1). Catalysed by pyruvate carboxylase subunit A: HUF19_02050; pyruvate carboxylase subunit B: oadA (HUF19_02055).
Succinate <=> Succinyl-CoA. ATP + Succinate + CoA <=> ADP + Orthophosphate + Succinyl-CoA (R00405, EC 6.2.1.5). Catalysed by succinyl-CoA synthetase alpha subunit: sucD (HUF19_07915); succinyl-CoA synthetase beta subunit: sucC (HUF19_07910).
2-Oxoglutarate <=> Isocitrate. Isocitrate + NADP+ <=> 2-Oxoglutarate + CO2 + NADPH + H+ (R00267, EC 1.1.1.42). Catalysed by isocitrate dehydrogenase: HUF19_08890.
Isocitrate <=> cis-Aconitate. Isocitrate <=> cis-Aconitate + H2O (R01900, EC 4.2.1.3). Catalysed by aconitate hydratase: acnA; aconitate hydratase 2 / 2-methylisocitrate dehydratase: HUF19_09520, HUF19_09560.
cis-Aconitate <=> Citrate. Citrate <=> cis-Aconitate + H2O (R01325, EC 4.2.1.3). Catalysed by aconitate hydratase: acnA; aconitate hydratase 2 / 2-methylisocitrate dehydratase: HUF19_09520, HUF19_09560.
Acetoacetyl-CoA <=> (R)-3-Hydroxybutanoyl-CoA. (R)-3-Hydroxybutanoyl-CoA + NADP+ <=> Acetoacetyl-CoA + NADPH + H+ (R01977, EC 1.1.1.36). Catalysed by acetoacetyl-CoA reductase: phbB (HUF19_08625).
(R)-3-Hydroxybutanoyl-CoA <=> Crotonoyl-CoA. (R)-3-Hydroxybutanoyl-CoA <=> Crotonoyl-CoA + H2O (R03027, EC 4.2.1.55). Catalysed by 3-hydroxybutyryl-CoA dehydratase: HUF19_08315.
Oxaloacetate + Acetyl-CoA <=> Citrate. Citrate + CoA <=> Acetyl-CoA + H2O + Oxaloacetate (R00351, EC 2.3.3.1, 2.3.3.5). Catalysed by citrate synthase: gltA (HUF19_07870); 2-methylcitrate synthase: prpC.
Isocitrate <=> Oxalosuccinate. Isocitrate + NADP+ <=> Oxalosuccinate + NADPH + H+ (R01899, EC 1.1.1.42). Catalysed by isocitrate dehydrogenase: HUF19_08890.
Oxalosuccinate <=> 2-Oxoglutarate. Oxalosuccinate <=> 2-Oxoglutarate + CO2 (R00268, EC 1.1.1.42). Catalysed by isocitrate dehydrogenase: HUF19_08890.
2-Oxoglutarate <=> L-Glutamate. L-Glutamate + NADP+ + H2O <=> 2-Oxoglutarate + Ammonia + NADPH + H+ (R00248, EC 1.4.1.13, 1.4.1.4). Catalysed by glutamate dehydrogenase (NADP+): gdhA (HUF19_00655); glutamate synthase (NADPH) large chain: gltB (HUF19_01765).
Glycine <=> L-Serine. 5,10-Methylenetetrahydrofolate + Glycine + H2O <=> Tetrahydrofolate + L-Serine (R00945, EC 2.1.2.1). Catalysed by glycine hydroxymethyltransferase: HUF19_02955.
Hydroxypyruvate <=> D-Glycerate. D-Glycerate + NAD+ <=> Hydroxypyruvate + NADH + H+ (R01388, EC 1.1.1.29). Catalysed by glycerate dehydrogenase: HUF19_07040.
2-Phospho-D-glycerate <=> Phosphoenolpyruvate. 2-Phospho-D-glycerate <=> Phosphoenolpyruvate + H2O (R00658, EC 4.2.1.11). Catalysed by enolase 1/2/3: eno (HUF19_15065).
5-Carboxy-2-pentenoyl-CoA <=> (3S)-3-Hydroxyadipyl-CoA. 5-Carboxy-2-pentenoyl-CoA + H2O <=> (3S)-3-Hydroxyadipyl-CoA (R06942, EC 4.2.1.17). Catalysed by 3-hydroxyacyl-CoA dehydrogenase / enoyl-CoA hydratase / 3-hydroxybutyryl-CoA epimerase / enoyl-CoA isomerase: fadB.
(3S)-3-Hydroxyadipyl-CoA <=> 3-Oxoadipyl-CoA. (3S)-3-Hydroxyadipyl-CoA + NAD+ <=> 3-Oxoadipyl-CoA + NADH + H+ (R06941, EC 1.1.1.35). Catalysed by 3-hydroxyacyl-CoA dehydrogenase / enoyl-CoA hydratase / 3-hydroxybutyryl-CoA epimerase / enoyl-CoA isomerase: fadB.
3-Oxoadipyl-CoA <=> Succinyl-CoA. Succinyl-CoA + Acetyl-CoA <=> CoA + 3-Oxoadipyl-CoA (R00829, EC 2.3.1.16). Catalysed by acetyl-CoA acyltransferase: fadA.
Acetate <=> Acetyl-CoA. ATP + Acetate + CoA <=> AMP + Diphosphate + Acetyl-CoA (R00235, EC 6.2.1.1). Catalysed by acetyl-CoA synthetase: acs (HUF19_06200), HUF19_13430.
10-Formyltetrahydrofolate <=> 5,10-Methenyltetrahydrofolate. 5,10-Methenyltetrahydrofolate + H2O <=> 10-Formyltetrahydrofolate + H+ (R01655, EC 3.5.4.9). Catalysed by methylenetetrahydrofolate dehydrogenase (NADP+) / methenyltetrahydrofolate cyclohydrolase: folD (HUF19_09220).
5,10-Methenyltetrahydrofolate <=> 5,10-Methylenetetrahydrofolate. 5,10-Methylenetetrahydrofolate + NADP+ <=> 5,10-Methenyltetrahydrofolate + NADPH (R01220, EC 1.5.1.5). Catalysed by methylenetetrahydrofolate dehydrogenase (NADP+) / methenyltetrahydrofolate cyclohydrolase: folD.
5,10-Methylenetetrahydrofolate <=> 5-Methyltetrahydrofolate. 5-Methyltetrahydrofolate + NAD+ <=> 5,10-Methylenetetrahydrofolate + NADH + H+ (R07168, EC 1.5.1.54). Catalysed by methylenetetrahydrofolate reductase (NADH): metF (HUF19_01180).
2-Dehydro-3-deoxy-6-phospho-D-gluconate <=> Pyruvate + D-Glyceraldehyde 3-phosphate. 2-Dehydro-3-deoxy-6-phospho-D-gluconate <=> D-Glyceraldehyde 3-phosphate + Pyruvate (R05605, EC 4.1.2.14). Catalysed by 2-dehydro-3-deoxyphosphogluconate aldolase / (4S)-4-hydroxy-2-oxoglutarate aldolase: eda (HUF19_10675).
Sulfate <=> Adenylyl sulfate. ATP + Sulfate <=> Diphosphate + Adenylyl sulfate (R00529, EC 2.7.7.4). Catalysed by sulfate adenylyltransferase subunit 1: cysN (HUF19_06840); sulfate adenylyltransferase subunit 2: cysD (HUF19_06845).
Nitrite <=> Ammonia. Ammonia + 3 NADP+ + 2 H2O <=> Nitrite + 3 NADPH + 3 H+ (R00789, EC 1.7.1.4). Catalysed by nitrite reductase [NAD(P)H] large subunit: HUF19_07625.
Acetaldehyde <=> Acetate. Acetaldehyde + NADP+ + H2O <=> Acetate + NADPH + H+ (R00711, EC 1.2.1.-). Catalysed by aldehyde dehydrogenase: HUF19_15290.
Glycolate <=> Glyoxylate. Glycolate + NAD+ <=> Glyoxylate + NADH + H+ (R00717, EC 1.1.1.29). Catalysed by glycerate dehydrogenase: HUF19_07040.
(S)-Malate <=> Glyoxylate. (S)-Malate + CoA <=> Acetyl-CoA + H2O + Glyoxylate (R00472, EC 2.3.3.9). Catalysed by malate synthase: HUF19_09335.
Pyruvate <=> Acetyl-CoA. Pyruvate + CoA + NAD+ <=> Acetyl-CoA + CO2 + NADH + H+ (R00209, EC 1.2.1.104). Catalysed by pyruvate dehydrogenase E1 component: aceE (HUF19_09800), aceE (HUF19_13930); dihydrolipoyl dehydrogenase: lpdA (HUF19_07905); pyruvate dehydrogenase E2 component (dihydrolipoyllysine-residue acetyltransferase): aceF (HUF19_09795), aceF (HUF19_13925).
L-Glutamate <=> L-Glutamine. 2 L-Glutamate + NADP+ <=> L-Glutamine + 2-Oxoglutarate + NADPH + H+ (R00114, EC 1.4.1.13). Catalysed by glutamate synthase (NADPH) large chain: gltB.
2-Oxoglutarate <=> Succinyl-CoA. 2-Oxoglutarate + CoA + NAD+ <=> Succinyl-CoA + CO2 + NADH + H+ (R08549, EC 1.2.1.105). Catalysed by 2-oxoglutarate dehydrogenase E1 component: HUF19_07895; dihydrolipoyl dehydrogenase: lpdA; 2-oxoglutarate dehydrogenase E2 component (dihydrolipoamide succinyltransferase): odhB (HUF19_07900).
(S)-4-Amino-5-oxopentanoate <=> 5-Aminolevulinate. 5-Aminolevulinate <=> (S)-4-Amino-5-oxopentanoate (R02272, EC 5.4.3.8). Catalysed by glutamate-1-semialdehyde 2,1-aminomutase: hemL (HUF19_01315).
5-Aminolevulinate <=> Porphobilinogen. 2 5-Aminolevulinate <=> Porphobilinogen + 2 H2O (R00036, EC 4.2.1.24). Catalysed by porphobilinogen synthase: hemB (HUF19_17390).
Porphobilinogen <=> Hydroxymethylbilane. 4 Porphobilinogen + H2O <=> Hydroxymethylbilane + 4 Ammonia (R00084, EC 2.5.1.61). Catalysed by hydroxymethylbilane synthase: hemC (HUF19_00305).
Uroporphyrinogen III <=> Precorrin 2. 2 S-Adenosyl-L-methionine + Uroporphyrinogen III <=> 2 S-Adenosyl-L-homocysteine + Precorrin 2 (R03194, EC 2.1.1.107). Catalysed by uroporphyrin-III C-methyltransferase / precorrin-2 dehydrogenase / sirohydrochlorin ferrochelatase: cobA (HUF19_08830); uroporphyrin-III C-methyltransferase: cobA (HUF19_07575).
Precorrin 2 <=> Sirohydrochlorin. Precorrin 2 + NAD+ <=> Sirohydrochlorin + NADH + H+ (R03947, EC 1.3.1.76). Catalysed by uroporphyrin-III C-methyltransferase / precorrin-2 dehydrogenase / sirohydrochlorin ferrochelatase: cobA.
Isocitrate <=> Glyoxylate. Isocitrate <=> Succinate + Glyoxylate (R00479, EC 4.1.3.1). Catalysed by isocitrate/methylisocitrate lyase: HUF19_12315.
3-Phospho-D-glycerate <=> 3-Phosphonooxypyruvate. 3-Phospho-D-glycerate + NAD+ <=> 3-Phosphonooxypyruvate + NADH + H+ (R01513, EC 1.1.1.95). Catalysed by D-3-phosphoglycerate dehydrogenase / 2-oxoglutarate reductase: serA (HUF19_01710).
Glutaconyl-1-CoA <=> Crotonoyl-CoA. Glutaconyl-1-CoA <=> Crotonoyl-CoA + CO2 (R03028, EC 1.3.8.6, 7.2.4.5). Catalysed by carboxybiotin decarboxylase: HUF19_04385.
L-Serine <=> O-Acetyl-L-serine. L-Serine + Acetyl-CoA <=> O-Acetyl-L-serine + CoA (R00586, EC 2.3.1.30). Catalysed by serine O-acetyltransferase: cysE (HUF19_05485).
Hydrogen sulfide + O-Acetyl-L-serine <=> Acetate + L-Cysteine. O-Acetyl-L-serine + Hydrogen sulfide <=> L-Cysteine + Acetate (R00897, EC 2.5.1.47). Catalysed by cysteine synthase: cysK (HUF19_06035).
L-Serine <=> 5,10-Methylenetetrahydromethanopterin. L-Serine + 5,6,7,8-Tetrahydromethanopterin <=> 5,10-Methylenetetrahydromethanopterin + Glycine + H2O (R09099, EC 2.1.2.1). Catalysed by glycine hydroxymethyltransferase: HUF19_02955.
alpha-D-Glucose 6-phosphate <=> beta-D-Fructose 6-phosphate (R02740, EC 5.3.1.9). Catalysed by glucose-6-phosphate isomerase: pgi.
S-Formylglutathione <=> Formate. S-Formylglutathione + H2O <=> Formate + Glutathione (R00527, EC 3.1.2.12). Catalysed by S-formylglutathione hydrolase: fghA (HUF19_11560).
3-Hydroxypimeloyl-CoA <=> 3-Oxopimeloyl-CoA. 3-Hydroxypimeloyl-CoA + NAD+ <=> 3-Oxopimeloyl-CoA + NADH + H+ (R05305, EC 1.1.1.35). Catalysed by 3-hydroxyacyl-CoA dehydrogenase / enoyl-CoA hydratase / 3-hydroxybutyryl-CoA epimerase / enoyl-CoA isomerase: fadB.
3-Oxopimeloyl-CoA <=> Glutaryl-CoA. 3-Oxopimeloyl-CoA + CoA <=> Glutaryl-CoA + Acetyl-CoA (R05586, EC 2.3.1.16). Catalysed by acetyl-CoA acyltransferase: fadA.
Xanthine <=> Urate. Xanthine + NAD+ + H2O <=> Urate + NADH + H+ (R02103, EC 1.17.1.4). Catalysed by xanthine dehydrogenase small subunit: xdhA (HUF19_15205); xanthine dehydrogenase large subunit: xdhB (HUF19_15200).
5-Hydroxyisourate <=> 5-Hydroxy-2-oxo-4-ureido-2,5-dihydro-1H-imidazole-5-carboxylate. 5-Hydroxyisourate + H2O <=> 5-Hydroxy-2-oxo-4-ureido-2,5-dihydro-1H-imidazole-5-carboxylate (R06601, EC 3.5.2.17). Catalysed by 5-hydroxyisourate hydrolase: uraH (HUF19_15180).
(S)-Allantoin <=> Allantoate. (S)-Allantoin + H2O <=> Allantoate (R02425, EC 3.5.2.5). Catalysed by allantoinase: puuE (HUF19_15425).
Allantoate <=> (S)-Ureidoglycolate + Urea. Allantoate + H2O <=> (S)-Ureidoglycolate + Urea (R02422, EC 3.5.3.4). Catalysed by allantoicase: alc (HUF19_15190).
Urea <=> HCO3- + Ammonia. Urea + 2 H2O <=> HCO3- + 2 Ammonia (R13420, EC 3.5.1.5). Catalysed by urease subunit alpha: ureC (HUF19_12235); urease subunit beta: HUF19_12230; urease subunit gamma: ureA (HUF19_12225).
Ammonia <=> L-Glutamine. ATP + L-Glutamate + Ammonia <=> ADP + Orthophosphate + L-Glutamine (R00253, EC 6.3.1.2). Catalysed by glutamine synthetase: glnA (HUF19_00540).
Thiosulfate <=> Sulfite. Thiosulfate + Cyanide ion <=> Sulfite + Thiocyanate (R01931, EC 2.8.1.1). Catalysed by thiosulfate/3-mercaptopyruvate sulfurtransferase: HUF19_03100; thiosulfate sulfurtransferase: glpE (HUF19_14585).
D-Glucose 1-phosphate <=> UDP-glucose. UTP + D-Glucose 1-phosphate <=> Diphosphate + UDP-glucose (R00289, EC 2.7.7.9). Catalysed by UTP--glucose-1-phosphate uridylyltransferase: galU (HUF19_11195).
O-Phospho-L-serine <=> L-Serine. O-Phospho-L-serine + H2O <=> L-Serine + Orthophosphate (R00582, EC 3.1.3.3). Catalysed by phosphoserine phosphatase: serB (HUF19_03060); phosphoserine / homoserine phosphotransferase: thrH (HUF19_08390).
Ethanol <=> Acetaldehyde. Ethanol + NADP+ <=> Acetaldehyde + NADPH + H+ (R00746, EC 1.1.1.2). Catalysed by alcohol/geraniol dehydrogenase (NADP+): HUF19_02235.
D-Fructose 1-phosphate <=> Glycerone phosphate. D-Fructose 1-phosphate <=> Glycerone phosphate + D-Glyceraldehyde (R02568, EC 4.1.2.13). Catalysed by fructose-bisphosphate aldolase, class II: fba.
D-Glucose 1-phosphate <=> alpha-D-Glucose 6-phosphate (R00959, EC 5.4.2.2). Catalysed by phosphoglucomutase: HUF19_11065.
Pyridoxamine <=> Pyridoxal. Pyridoxamine + H2O + Oxygen <=> Pyridoxal + Ammonia + Hydrogen peroxide (R01710, EC 1.4.3.5). Catalysed by pyridoxamine 5'-phosphate oxidase: pdxH (HUF19_06815).
Pyridoxine <=> Pyridoxal. Pyridoxine + Oxygen <=> Pyridoxal + Hydrogen peroxide (R01711, EC 1.4.3.5). Catalysed by pyridoxamine 5'-phosphate oxidase: pdxH.
L-Homoserine <=> O-Phospho-L-homoserine. ATP + L-Homoserine <=> ADP + O-Phospho-L-homoserine (R01771, EC 2.7.1.39). Catalysed by phosphoserine / homoserine phosphotransferase: thrH.
Trimethylamine N-oxide <=> Trimethylamine. Trimethylamine + 2 Ferricytochrome c + H2O <=> Trimethylamine N-oxide + 2 Ferrocytochrome c + 2 H+ (R02560, EC 1.7.2.3). Catalysed by trimethylamine-N-oxide reductase (cytochrome c): HUF19_16245.
N-Succinyl-LL-2,6-diaminoheptanedioate <=> LL-2,6-Diaminoheptanedioate. N-Succinyl-LL-2,6-diaminoheptanedioate + H2O <=> Succinate + LL-2,6-Diaminoheptanedioate (R02734, EC 3.5.1.18). Catalysed by succinyl-diaminopimelate desuccinylase: dapE (HUF19_07175).
LL-2,6-Diaminoheptanedioate <=> meso-2,6-Diaminoheptanedioate (R02735, EC 5.1.1.7). Catalysed by diaminopimelate epimerase: dapF (HUF19_17120).
meso-2,6-Diaminoheptanedioate <=> L-Lysine. meso-2,6-Diaminoheptanedioate <=> L-Lysine + CO2 (R00451, EC 4.1.1.20). Catalysed by diaminopimelate decarboxylase: lysA (HUF19_17125).
Geraniol <=> Geranial. Geraniol + NADP+ <=> Geranial + NADPH + H+ (R03581, EC 1.1.1.183). Catalysed by alcohol/geraniol dehydrogenase (NADP+): HUF19_02235.
7-Methyl-3-oxo-6-octenoyl-CoA <=> 5-Methylhex-4-enoyl-CoA + Acetyl-CoA. 7-Methyl-3-oxo-6-octenoyl-CoA + CoA <=> 5-Methylhex-4-enoyl-CoA + Acetyl-CoA (R08091, EC 2.3.1.16). Catalysed by acetyl-CoA acyltransferase: fadA.
(2E)-5-Methylhexa-2,4-dienoyl-CoA <=> 3-Hydroxy-5-methylhex-4-enoyl-CoA. (2E)-5-Methylhexa-2,4-dienoyl-CoA + H2O <=> 3-Hydroxy-5-methylhex-4-enoyl-CoA (R08093, EC 4.2.1.17). Catalysed by 3-hydroxyacyl-CoA dehydrogenase / enoyl-CoA hydratase / 3-hydroxybutyryl-CoA epimerase / enoyl-CoA isomerase: fadB.
3-Hydroxy-5-methylhex-4-enoyl-CoA <=> 5-Methyl-3-oxo-4-hexenoyl-CoA. 3-Hydroxy-5-methylhex-4-enoyl-CoA + NAD+ <=> 5-Methyl-3-oxo-4-hexenoyl-CoA + NADH + H+ (R08094, EC 1.1.1.35). Catalysed by 3-hydroxyacyl-CoA dehydrogenase / enoyl-CoA hydratase / 3-hydroxybutyryl-CoA epimerase / enoyl-CoA isomerase: fadB.
5-Methyl-3-oxo-4-hexenoyl-CoA <=> 3-Methylcrotonyl-CoA. 5-Methyl-3-oxo-4-hexenoyl-CoA + CoA <=> 3-Methylcrotonyl-CoA + Acetyl-CoA (R08095, EC 2.3.1.16). Catalysed by acetyl-CoA acyltransferase: fadA.
2-Aminoethylphosphonate <=> Phosphonoacetaldehyde. 2-Aminoethylphosphonate + Pyruvate <=> Phosphonoacetaldehyde + L-Alanine (R04152, EC 2.6.1.37). Catalysed by 2-aminoethylphosphonate-pyruvate transaminase: phnW (HUF19_06280).
O-Phospho-L-serine <=> 3-Phosphonooxypyruvate. O-Phospho-L-serine + 2-Oxoglutarate <=> 3-Phosphonooxypyruvate + L-Glutamate (R04173, EC 2.6.1.52). Catalysed by phosphoserine aminotransferase: serC (HUF19_11255).
2,3,4,5-Tetrahydrodipicolinate <=> (2S,4S)-4-Hydroxy-2,3,4,5-tetrahydrodipicolinate. 2,3,4,5-Tetrahydrodipicolinate + NAD+ + H2O <=> (2S,4S)-4-Hydroxy-2,3,4,5-tetrahydrodipicolinate + NADH + H+ (R04198, EC 1.17.1.8). Catalysed by 4-hydroxy-tetrahydrodipicolinate reductase: dapB (HUF19_13660).
2,3,4,5-Tetrahydrodipicolinate <=> (2S,4S)-4-Hydroxy-2,3,4,5-tetrahydrodipicolinate. 2,3,4,5-Tetrahydrodipicolinate + NADP+ + H2O <=> (2S,4S)-4-Hydroxy-2,3,4,5-tetrahydrodipicolinate + NADPH + H+ (R04199, EC 1.17.1.8). Catalysed by 4-hydroxy-tetrahydrodipicolinate reductase: dapB.
2,3,4,5-Tetrahydrodipicolinate <=> N-Succinyl-2-L-amino-6-oxoheptanedioate. Succinyl-CoA + 2,3,4,5-Tetrahydrodipicolinate + H2O <=> CoA + N-Succinyl-2-L-amino-6-oxoheptanedioate (R04365, EC 2.3.1.117). Catalysed by 2,3,4,5-tetrahydropyridine-2,6-dicarboxylate N-succinyltransferase: dapD (HUF19_11885).
N-Succinyl-LL-2,6-diaminoheptanedioate <=> N-Succinyl-2-L-amino-6-oxoheptanedioate. N-Succinyl-LL-2,6-diaminoheptanedioate + 2-Oxoglutarate <=> N-Succinyl-2-L-amino-6-oxoheptanedioate + L-Glutamate (R04475, EC 2.6.1.17). Catalysed by acetylornithine/N-succinyldiaminopimelate aminotransferase: HUF19_12485; N-succinyldiaminopimelate aminotransferase: HUF19_15255.
Benzoylacetyl-CoA <=> Benzoyl-CoA. Benzoylacetyl-CoA + CoA <=> Benzoyl-CoA + Acetyl-CoA (R05506, EC 2.3.1.16). Catalysed by acetyl-CoA acyltransferase: fadA.
Lactoyl-CoA <=> (S)-Lactate. Lactoyl-CoA + Acetate <=> (S)-Lactate + Acetyl-CoA (R05508, EC 2.8.3.1). Catalysed by propionate CoA-transferase: HUF19_16685.
Urea-1-carboxylate <=> CO2. Urea-1-carboxylate + H2O <=> 2 CO2 + 2 Ammonia (R00005, EC 3.5.1.54). Catalysed by allophanate hydrolase: atzF (HUF19_00715).
Nerol <=> cis-Citral. Nerol + NADP+ <=> cis-Citral + NADPH + H+ (R08083, EC 1.1.1.183). Catalysed by alcohol/geraniol dehydrogenase (NADP+): HUF19_02235.
Links (R)-(+)-Citronellal and Citronellate. (R)-(+)-Citronellal + NAD+ + H2O <=> Citronellate + NADH + H+ (R08087, EC 1.2.1.-). Catalysed by citronellol/citronellal dehydrogenase: HUF19_08055.
Links (S)-(-)-Citronellal and Citronellate. (S)-(-)-Citronellal + NAD+ + H2O <=> Citronellate + NADH + H+ (R08096, EC 1.2.1.-). Catalysed by citronellol/citronellal dehydrogenase: HUF19_08055.
Links beta-Citronellol and (R)-(+)-Citronellal. beta-Citronellol + NAD+ <=> (R)-(+)-Citronellal + NADH + H+ (R10125, EC 1.1.1.-). Catalysed by citronellol/citronellal dehydrogenase: HUF19_08055.
Links (-)-Citronellol and (S)-(-)-Citronellal. (-)-Citronellol + NAD+ <=> (S)-(-)-Citronellal + NADH + H+ (R10126, EC 1.1.1.-). Catalysed by citronellol/citronellal dehydrogenase: HUF19_08055.
3,24-Dioxocholest-4-en-26-oyl-CoA <=> 3-Oxochol-4-en-24-oyl-CoA. 3,24-Dioxocholest-4-en-26-oyl-CoA + CoA <=> 3-Oxochol-4-en-24-oyl-CoA + Propanoyl-CoA (R13467, EC 2.3.1.16). Catalysed by acetyl-CoA acyltransferase: fadA.
3,22-Dioxochol-4-en-24-oyl-CoA <=> 3-Oxopregnene-20-carboxyl-CoA. 3,22-Dioxochol-4-en-24-oyl-CoA + CoA <=> 3-Oxopregnene-20-carboxyl-CoA + Acetyl-CoA (R13471, EC 2.3.1.16). Catalysed by acetyl-CoA acyltransferase: fadA.
3-[(3aS,4S,5R,7aS)-5-Hydroxy-7a-methyl-1-oxooctahydro-1H-inden-4-yl]-3-oxopropanoyl-CoA <=> (3aS,4S,5R,7aS)-5-Hydroxy-7a-methyl-1-oxooctahydro-1H-indene-4-carboxyl-CoA + Acetyl-CoA. 3-[(3aS,4S,5R,7aS)-5-Hydroxy-7a-methyl-1-oxooctahydro-1H-inden-4-yl]-3-oxopropanoyl-CoA + CoA <=> (3aS,4S,5R,7aS)-5-Hydroxy-7a-methyl-1-oxooctahydro-1H-indene-4-carboxyl-CoA + Acetyl-CoA (R13479, EC 2.3.1.16). Catalysed by acetyl-CoA acyltransferase: fadA.
9-Carboxy-6-methyl-3,7-dioxononanoyl-CoA <=> 7-Carboxy-4-methyl-5-oxoheptanoyl-CoA. 9-Carboxy-6-methyl-3,7-dioxononanoyl-CoA + CoA <=> 7-Carboxy-4-methyl-5-oxoheptanoyl-CoA + Acetyl-CoA (R13483, EC 2.3.1.16). Catalysed by acetyl-CoA acyltransferase: fadA.
Guanidine <=> Carboxyguanidine. ATP + Guanidine + HCO3- <=> ADP + Orthophosphate + Carboxyguanidine (R13626, EC 6.3.4.26). Catalysed by urea/guanidine carboxylase: uca (HUF19_12060).
Carboxyguanidine <=> Urea-1-carboxylate. Carboxyguanidine + H2O <=> Urea-1-carboxylate + Ammonia (R13628, EC 3.5.1.140). Catalysed by carboxyguanidine deiminase: HUF19_12050.

Other genes on the map
HUF19_13475: CoA transferase [K01796; EC 5.1.99.4]

The pathway described above: Microbial metabolism in diverse environments - Thalassolituus hydrocarboniclasticus
KEGG pathway twan01120
Class: Pathway map

Modules complete in this genome
Ectoine biosynthesis, aspartate => ectoine (M00033)
Pentose phosphate pathway, non-oxidative phase, fructose-6P => ribose-5P (M00007)
Denitrification, nitrate => nitrogen (M00529)
Dissimilatory nitrate reduction, nitrate => ammonia (M00530)
Phosphate acetyltransferase-acetate kinase pathway, acetyl-CoA => acetate (M00579)
Methylcitrate cycle (M00982)

Related pathways
Glycolysis / Gluconeogenesis; Citrate cycle (TCA cycle); Pentose phosphate pathway; Fructose and mannose metabolism; Ascorbate and aldarate metabolism; Purine metabolism; Glycine, serine and threonine metabolism; Lysine biosynthesis; Lysine degradation; Tyrosine metabolism; Phenylalanine metabolism; Benzoate degradation; Phosphonate and phosphinate metabolism; Inositol phosphate metabolism; Pyruvate metabolism; Chloroalkane and chloroalkene degradation; Naphthalene degradation; Aminobenzoate degradation; Glyoxylate and dicarboxylate metabolism; Nitrotoluene degradation; Styrene degradation; Methane metabolism; Carbon fixation by Calvin cycle; Other carbon fixation pathways; Vitamin B6 metabolism; Nicotinate and nicotinamide metabolism; Atrazine degradation; Pinene, camphor and geraniol degradation; Nitrogen metabolism; Sulfur metabolism; Caprolactam degradation
